One subsystem of AGORA2 Streptococcus pneumoniae BS397, a genome-scale metabolic model of Streptococcus pneumoniae BS397, version 2.01: 5 reactions and 5 genes.

1. Hydroxymethylglutaryl CoA synthase, EC 2.3.3.10
   CoA + H+ + Hydroxymethylglutaryl-CoA ⇌ Acetoacetyl-CoA + Acetyl-CoA + H2O  (cytosol)
   Genes: CGSSPBS397_RS15055

2. Mevalonate Kinase (ATP) Cytosol
   ATP + (R)-mevalonate → (R)-5-phosphonatomevalonate(3-) + ADP + H+  (cytosol)
   Genes: CGSSPBS397_RS14355

3. Phosphomevalonate Kinase, Cytosol
   (R)-5-phosphonatomevalonate(3-) + ATP → (R)-5-Diphosphomevalonate + ADP  (cytosol)
   Genes: CGSSPBS397_RS14365

4. Diphosphomevalonate Decarboxylase, Cytosol
   (R)-5-Diphosphomevalonate + ATP → ADP + CO2 + Isopentenyl diphosphate + phosphate  (cytosol)
   Genes: CGSSPBS397_RS14360

5. Isopentenyl-Diphosphate D-Isomerase, EC 5.3.3.2
   Isopentenyl diphosphate ⇌ Dimethylallyl diphosphate  (cytosol)
   Genes: CGSSPBS397_RS14370

Genes: CGSSPBS397_RS14360, CGSSPBS397_RS15055, CGSSPBS397_RS14370, CGSSPBS397_RS14355, CGSSPBS397_RS14365

Subsystem: Squalene and cholesterol synthesis